Valine, leucine, and isoleucine metabolism in an organism or community that the file does not name
Subsystem of SRR9219875.asm1 (Gibbons-Lab/2021_microbiome_course_data), a genome-scale metabolic model of an organism or community that the file does not name. It holds 20 reactions and 9 genes.
The model file names no subsystems; reactions are grouped by the subsystem or pathway that their identifiers have in BiGG, VMH, KEGG or MetaCyc, so a group may be only a fragment of its pathway.

- 2 Isobutyryl-CoA + O2 => 2 2-Methylprop-2-enoyl-CoA + 2 H2O in the cytosol. Acyl CoA dehydrogenase  isobutyryl CoA (EC 1.3.99.2), no gene assigned. MetaNetX MNXR95362.
- (R)-2,3-Dihydroxy-3-methylbutanoate => 3-Methyl-2-oxobutanoate + H2O in the cytosol. Dihydroxy-acid dehydratase (2,3-dihydroxy-3-methylbutanoate) (EC 4.2.1.9), encoded by k141_21_35. Rhea 24809, 24810; KEGG R04441; MetaNetX MNXR97358.
- 3-Methyl-2-oxobutanoate + Acetyl-CoA + H2O => 3-Carboxy-3-hydroxy-4-methylpentanoate + Coenzyme A + H+ in the cytosol. 2-isopropylmalate synthase (EC 2.3.3.13), no gene assigned. Rhea 21524, 21525; KEGG R01213; MetaNetX MNXR100879.
- 2-Isopropylmaleate + H2O <=> 3-Carboxy-3-hydroxy-4-methylpentanoate in the cytosol. 2-isopropylmalate hydratase (EC 4.2.1.33), no gene assigned. Rhea 16293, 16294; KEGG R03968; MetaNetX MNXR100826.
- 2-Oxoglutarate + L-Valine <=> 3-Methyl-2-oxobutanoate + L-Glutamate in the cytosol. Valine transaminase (EC 2.6.1.42, 2.6.1.6), encoded by k141_19_25 or k141_63_28. Rhea 24813, 24814; KEGG R01214; MetaNetX MNXR96230.
- 3-Methyl-2-oxobutanoate + L-Alanine <=> Pyruvate + L-Valine in the cytosol. Valine-pyruvate aminotransferase (EC 2.6.1.66), encoded by k141_19_44. Rhea 22912, 22913; KEGG R01215; MetaNetX MNXR105217.
- 2-Oxobutanoate + H+ + Pyruvate => (S)-2-Aceto-2-hydroxybutanoate + CO2 in the cytosol. 2-aceto-2-hydroxybutanoate synthase (EC 2.2.1.6), no gene assigned. Rhea 27654, 27655; KEGG R08648; MetaNetX MNXR95260.
- (S)-2-Aceto-2-hydroxybutanoate + H+ + Nicotinamide adenine dinucleotide phosphate - reduced <=> (R)-2,3-Dihydroxy-3-methylpentanoate + Nicotinamide adenine dinucleotide phosphate in the cytosol. Ketol-acid reductoisomerase (2-Acetolactate) (EC 1.1.1.86), no gene assigned. Rhea 13493, 13494; MetaNetX MNXR100902.
- (R)-2,3-Dihydroxy-3-methylpentanoate => (S)-3-Methyl-2-oxopentanoate + H2O in the cytosol. Dihydroxy-acid dehydratase (2,3-dihydroxy-3-methylpentanoate) (EC 4.2.1.9), encoded by k141_21_35. Rhea 27694, 27695; KEGG R05070; MetaNetX MNXR97359.
- 2-Oxoglutarate + L-Isoleucine <=> (S)-3-Methyl-2-oxopentanoate + L-Glutamate in the cytosol. Isoleucine transaminase (EC 2.6.1.42), encoded by k141_63_28. Rhea 24801, 24802; KEGG R02199; MetaNetX MNXR96228.
- 2-Oxoglutarate + L-Leucine <=> 4-Methyl-2-oxopentanoate + L-Glutamate in the cytosol. Leucine transaminase (EC 2.6.1.42, 2.6.1.6, 2.6.1.67), encoded by k141_63_28. Rhea 18321, 18322; KEGG R01090; MetaNetX MNXR96229.
- H+ + 2 Pyruvate => (S)-2-Acetolactate + CO2 in the cytosol. Acetolactate synthase (EC 2.2.1.6), no gene assigned. Rhea 25249, 25250; KEGG R00226; MetaNetX MNXR95271.
- (R)-2,3-Dihydroxy-3-methylbutanoate + Nicotinamide adenine dinucleotide phosphate <=> (S)-2-Acetolactate + H+ + Nicotinamide adenine dinucleotide phosphate - reduced in the cytosol. Ketol-acid reductoisomerase (2,3-dihydroxy-3-methylbutanoate) (EC 1.1.1.383, 1.1.1.86), no gene assigned. Rhea 22068, 22069; KEGG R04439; MetaNetX MNXR97523.
- 3-Hydroxy-2-methylpropanoate + Nicotinamide adenine dinucleotide => H+ + (S)-Methylmalonate semialdehyde + Nicotinamide adenine dinucleotide - reduced in the cytosol. 3-hydroxyisobutyrate dehydrogenase (EC 1.1.1.35), encoded by k141_17_51. MetaNetX MNXR100633.
- 2 methylbutyraldehyde + Nicotinamide adenine dinucleotide - reduced <=> H+ + Isobutanol + Nicotinamide adenine dinucleotide in the cytosol. IBHH, encoded by k141_36_59 or k141_56_55.
- 3-Carboxy-2-hydroxy-4-methylpentanoate + Nicotinamide adenine dinucleotide => 3-Carboxy-4-methyl-2-oxopentanoate + H+ + Nicotinamide adenine dinucleotide - reduced in the cytosol. 3-isopropylmalate dehydrogenase (EC 1.1.1.85), encoded by k141_17_48. Rhea 10892, 10893; KEGG R04426; MetaNetX MNXR100878.
- 3-Carboxy-4-methyl-2-oxopentanoate + H+ => 4-Methyl-2-oxopentanoate + CO2 in the cytosol. 2-Oxo-4-methyl-3-carboxypentanoate decarboxylation (EC 1.1.1.85), encoded by k141_17_48 (can also be spontaneous). Rhea 25078, 25079; KEGG R01652; MetaNetX MNXR102180.
- 3-Carboxy-2-hydroxy-4-methylpentanoate <=> 2-Isopropylmaleate + H2O in the cytosol. 3-isopropylmalate dehydratase (EC 4.2.1.33), no gene assigned. Rhea 10676, 10677; KEGG R04001; MetaNetX MNXR100827.
- 2-Methyl-3-oxopropanoate + Coenzyme A + Nicotinamide adenine dinucleotide => CO2 + Nicotinamide adenine dinucleotide - reduced + Propanoyl-CoA in the cytosol. Methylmalonate semialdehyde dehydrogenase (EC 1.2.1.27), no gene assigned. KEGG R00922; MetaNetX MNXR101662.
- L-Threonine => 2-Oxobutanoate + Ammonium in the cytosol. L-threonine deaminase (EC 4.3.1.19), encoded by k141_54_19. Rhea 22108, 22109; KEGG R00996; MetaNetX MNXR104714.

Genes: k141_21_35, k141_17_51, k141_36_59, k141_56_55, k141_63_28, k141_17_48, k141_54_19, k141_19_25, k141_19_44